Arginine and proline metabolism in Helicobacter pylori R055a
Subsystem of AGORA2 Helicobacter pylori R055a, a genome-scale metabolic model of Helicobacter pylori R055a, version 2.01. It holds 24 reactions and 33 genes.
Reactions are grouped by the subsystem they have in other AGORA2 strains.

reaction | equation | compartment | EC | gene rule | PMID
1-Pyrroline-4-hydroxy-2-carboxylate aminohydrolase (decyclizing) | 1-Pyrroline-4-hydroxy-2-carboxylate + Water + proton ⇌ 2,5-Dioxopentanoate + Ammonium | cytoplasm | 3.5.4.22 | OUQ_RS02640 | -
5-deoxyadenosine nuclosidase | 5-Deoxyadenosine + Water → 5-deoxyribose + Adenine | cytoplasm | - | - | -
N-acetylornithine carbamoyltransferase | N(2)-acetyl-L-ornithine + Carbamoyl phosphate → N-Acetyl-L-citrulline + hydrogenphosphate | cytoplasm | 2.1.3.9 | WP_001239823.1 or OUQ_RS05545 | -
Adenosylmethionine Decarboxylase | S-Adenosyl-L-methionine + proton → S-Adenosylmethioninamine + Carbon dioxide | cytoplasm | 4.1.1.50 | - | -
amidase | 4-Guanidinobutanamide + Water → 4-Guanidinobutanoate + Ammonium | cytoplasm | 3.5.1.4 | OUQ_RS04710 | -
L-Arginine:glycine amidinotransferase | 4-Aminobutanoate + L-arginine ⇌ 4-Guanidinobutanoate + Ornithine | cytoplasm | - | WP_001155126.1 or OUQ_RS02690 | -
ornithine transaminase | 2-Oxoglutarate + Ornithine → L-Glutamate 5-semialdehyde + L-glutamate | cytoplasm | 2.6.1.13 | - | -
amidase | Water + 2-Phenylacetamide → Ammonium + phenylacetate | cytoplasm | 3.5.1.4 | OUQ_RS04710 | -
amidase | Acetamide + Water → Acetate + Ammonium | cytoplasm | 3.5.1.4 | OUQ_RS04710 | -
amidase | Acrylamide + Water → acrylate + Ammonium | cytoplasm | 3.5.1.4 | OUQ_RS04710 | -
arginine decarboxylase | L-arginine + proton → agmatinium(2+) + Carbon dioxide | cytoplasm | 4.1.1.19 | WP_001158546.1 or OUQ_RS05410 | -
Agmantine deiminase | agmatinium(2+) + Water → N-Carbamoylputrescine + Ammonium | cytoplasm | 3.5.3.12 | OUQ_RS03535 or WP_000827205.1 | -
Creatinine iminohydrolase | creatinine + Water + proton ⇌ N-Methylhydantoin + Ammonium | cytoplasm | - | WP_000825056.1 or OUQ_RS07300 or OUQ_RS07310 | -
L-Erythro-4-Hydroxyglutamate:2-Oxoglutarate Aminotransferase | 2-Oxoglutarate + erythro-4-hydroxy-L-glutamate(1-) → 4-hydroxy-2-oxoglutarate(2-) + L-glutamate | cytoplasm | 2.6.1.1 | OUQ_RS05095 or WP_000967343.1 | -
2-dehydro-3-deoxy-phosphogluconate aldolase | 4-hydroxy-2-oxoglutarate(2-) ⇌ glyoxylate + Pyruvate | cytoplasm | 4.1.2.14 | (OUQ_RS08325 and OUQ_RS08325) or OUQ_RS08325 | -
gamma-glutamyl-gamma aminobutyric acid dehydrogenase | gamma-glutamyl-gamma-butyraldehyde + Water + Nicotinamide adenine dinucleotide phosphate ⇌ gamma-glutamyl-gamma aminobutyric acid + 2 proton + Nicotinamide adenine dinucleotide phosphate - reduced | cytoplasm | 1.2.1.- | WP_000860870.1 or OUQ_RS08965 | -
Gamma-glutamyl-gamma aminobutyric acid dehydrogenase, NAD | gamma-glutamyl-gamma-butyraldehyde + Water + Nicotinamide adenine dinucleotide ⇌ gamma-glutamyl-gamma aminobutyric acid + 2 proton + Nicotinamide adenine dinucleotide - reduced | cytoplasm | 1.2.1.- | WP_000860870.1 or OUQ_RS08965 | -
Glutathionylspermidine synthetase | ATP + Reduced glutathione + Spermidine → ADP + Glutathionylspermidine + proton + hydrogenphosphate | cytoplasm | 6.3.1.8 | WP_001197148.1 | -
methylthioadenosine nucleosidase | 5-Methylthioadenosine + Water → 5-Methylthio-D-ribose + Adenine | cytoplasm | 3.2.2.16 | - | -
L-ProlineNADP+ 5-oxidoreductase | Nicotinamide adenine dinucleotide phosphate + L-proline ⇌ 1-Pyrroline-5-carboxylate + 2 proton + Nicotinamide adenine dinucleotide phosphate - reduced | cytoplasm | 1.5.1.2 | OUQ_RS08640 or WP_000404447.1 | -
L-ProlineNAD+ 5-Oxidoreductase | Nicotinamide adenine dinucleotide + L-proline → 1-Pyrroline-5-carboxylate + 2 proton + Nicotinamide adenine dinucleotide - reduced | cytoplasm | 1.5.1.2, 1.5.99.8 | WP_000404447.1 or OUQ_RS08640 | -
Proline Dehydrogenase | Flavin adenine dinucleotide oxidized + L-proline → 1-Pyrroline-5-carboxylate + Flavin adenine dinucleotide reduced + proton | cytoplasm | 1.5.-.-, 1.5.99.8 | OUQ_RS03555 | -
Proline dehydrogenase (trans-4-Hydroxy-L-proline) | trans-4-hydroxy-L-proline + Flavin adenine dinucleotide oxidized ⇌ L-1-Pyrroline-3-hydroxy-5-carboxylate + Flavin adenine dinucleotide reduced + proton | cytoplasm | 1.5.99.8 | OUQ_RS03555 | -
urease | Water + 2 proton + Urea → Carbon dioxide + 2 Ammonium | cytoplasm | 3.5.1.5 | (OUQ_RS03635 and OUQ_RS03635 and OUQ_RS03630) or ((WP_000238761.1 or OUQ_RS03610) and (WP_000357421.1 or OUQ_RS03615) and OUQ_RS03605 and (OUQ_RS03620 or WP_000583065.1)) or OUQ_RS07080 or WP_000562739.1 | -

Genes: OUQ_RS02640, WP_001239823.1, OUQ_RS05545, OUQ_RS03535, WP_000827205.1, OUQ_RS04710, WP_001155126.1, OUQ_RS02690, WP_001158546.1, OUQ_RS05410, WP_000825056.1, OUQ_RS07300, OUQ_RS07310, OUQ_RS08325, OUQ_RS05095, WP_000967343.1, WP_000860870.1, OUQ_RS08965, WP_001197148.1, OUQ_RS08640, WP_000404447.1, OUQ_RS03555, OUQ_RS03635, OUQ_RS03630, WP_000238761.1, OUQ_RS03610, WP_000357421.1, OUQ_RS03615, OUQ_RS03605, OUQ_RS03620, WP_000583065.1, OUQ_RS07080, WP_000562739.1